Pyruvate metabolism in Homo sapiens
Subsystem of ecModel_batch (SysBioChalmers/EnzymeConstrained_humanModels), a genome-scale metabolic model of Homo sapiens. It holds 84 reactions and 30 genes.

reaction | equation | compartment | EC | gene rule | PMID
arm_HMR_1568: (arm) | acetaldehyde + H2O + NAD+ -> pmet_HMR_1568 | cytosol | - | ALDH3B1 or ALDH1A3 | -
HMR_1568No1: (No1) | 6.132e-06 prot_P43353 [extracellular] + pmet_HMR_1568 [cytosol] -> acetate [cytosol] + 2 H+ [cytosol] + NADH [cytosol] | several | - | ALDH3B1 | -
HMR_1568No2: (No2) | 6.132e-06 prot_P47895 [extracellular] + pmet_HMR_1568 [cytosol] -> acetate [cytosol] + 2 H+ [cytosol] + NADH [cytosol] | several | - | ALDH1A3 | -
arm_HMR_4087: (arm) | malate + NAD+ -> pmet_HMR_4087 | mitochondria | - | ME2 or ME3 | -
HMR_4087No1: (No1) | pmet_HMR_4087 [mitochondria] + 5.0505e-06 prot_P23368 [extracellular] -> CO2 [mitochondria] + NADH [mitochondria] + pyruvate [mitochondria] | several | - | ME2 | -
HMR_4143No1: (No1) | ATP [mitochondria] + HCO3- [mitochondria] + pyruvate [mitochondria] + 0.00099206 prot_P11498 [extracellular] -> ADP [mitochondria] + H+ [mitochondria] + OAA [mitochondria] + Pi [mitochondria] | several | - | PC | -
HMR_4103No1: (No1) | GTP [mitochondria] + OAA [mitochondria] + 5.144e-06 prot_Q16822 [extracellular] -> CO2 [mitochondria] + GDP [mitochondria] + PEP [mitochondria] | several | - | PCK2 | -
arm_HMR_4280: (arm) | H+ + NADH + pyruvate -> pmet_HMR_4280 | mitochondria | - | LDHB or LDHA or UEVLD | -
HMR_4280No1: (No1) | 1.0046e-06 prot_P07195 [extracellular] + pmet_HMR_4280 [mitochondria] -> L-lactate [mitochondria] + NAD+ [mitochondria] | several | - | LDHB | -
arm_HMR_4280_REV: (reversible) (arm) | L-lactate + NAD+ -> pmet_HMR_4280_REV | mitochondria | - | LDHB or LDHA or UEVLD | -
HMR_4280_REVNo1: (reversible) (No1) | 4.6296e-06 prot_P07195 [extracellular] + pmet_HMR_4280_REV [mitochondria] -> H+ [mitochondria] + NADH [mitochondria] + pyruvate [mitochondria] | several | - | LDHB | -
HMR_4280_REVNo2: (reversible) (No2) | 4.6296e-06 prot_P00338 [extracellular] + pmet_HMR_4280_REV [mitochondria] -> H+ [mitochondria] + NADH [mitochondria] + pyruvate [mitochondria] | several | - | LDHA | -
HMR_4280_REVNo3: (reversible) (No3) | 4.6296e-06 prot_Q8IX04 [extracellular] + pmet_HMR_4280_REV [mitochondria] -> H+ [mitochondria] + NADH [mitochondria] + pyruvate [mitochondria] | several | - | UEVLD | -
HMR_4280No2: (No2) | 1.0046e-06 prot_P00338 [extracellular] + pmet_HMR_4280 [mitochondria] -> L-lactate [mitochondria] + NAD+ [mitochondria] | several | - | LDHA | -
HMR_4280No3: (No3) | 1.0046e-06 prot_Q8IX04 [extracellular] + pmet_HMR_4280 [mitochondria] -> L-lactate [mitochondria] + NAD+ [mitochondria] | several | - | UEVLD | -
HMR_4087No2: (No2) | pmet_HMR_4087 [mitochondria] + 5.4466e-06 prot_Q16798 [extracellular] -> CO2 [mitochondria] + NADH [mitochondria] + pyruvate [mitochondria] | several | - | ME3 | -
arm_HMR_4089: (arm) | malate + NADP+ -> pmet_HMR_4089 | cytosol | - | RWDD2A or ME1 | -
HMR_4089No1: (No1) | pmet_HMR_4089 [cytosol] + 2.0455e-06 prot_Q9UIY3 [extracellular] -> CO2 [cytosol] + NADPH [cytosol] + pyruvate [cytosol] | several | - | RWDD2A | -
HMR_8512_REVNo1: (reversible) (No1) | H+ [cytosol] + NADH [cytosol] + pyruvate [cytosol] + 1.8519e-07 prot_Q86WU2 [extracellular] -> D-lactate [cytosol] + NAD+ [cytosol] | several | - | LDHD | -
arm_HMR_3859: (arm) | D-lactate [cytosol] + 2 ferricytochrome C [mitochondria] -> pmet_HMR_3859 [cytosol] | several | - | LDHD or CYB5D1 | -
HMR_3859No1: (No1) | pmet_HMR_3859 [cytosol] + 1.8519e-07 prot_Q86WU2 [extracellular] -> 2 ferrocytochrome C [mitochondria] + 2 H+ [cytosol] + pyruvate [cytosol] | several | - | LDHD | -
HMR_3859No2: (No2) | pmet_HMR_3859 [cytosol] + 1.8519e-07 prot_Q6P9G0 [extracellular] -> 2 ferrocytochrome C [mitochondria] + 2 H+ [cytosol] + pyruvate [cytosol] | several | - | CYB5D1 | -
HMR_8512No1: (No1) | D-lactate [cytosol] + NAD+ [cytosol] + 1.8519e-07 prot_Q86WU2 [extracellular] -> H+ [cytosol] + NADH [cytosol] + pyruvate [cytosol] | several | - | LDHD | -
HMR_4089No2: (No2) | pmet_HMR_4089 [cytosol] + 2.0455e-06 prot_P48163 [extracellular] -> CO2 [cytosol] + NADPH [cytosol] + pyruvate [cytosol] | several | - | ME1 | -
arm_HMR_4091: (arm) | malate + NADP+ -> pmet_HMR_4091 | mitochondria | - | ME2 or ME3 | -
HMR_4091No1: (No1) | 5.0505e-06 prot_P23368 [extracellular] + pmet_HMR_4091 [mitochondria] -> CO2 [mitochondria] + NADPH [mitochondria] + pyruvate [mitochondria] | several | - | ME2 | -
HMR_4091No2: (No2) | 2.0455e-06 prot_Q16798 [extracellular] + pmet_HMR_4091 [mitochondria] -> CO2 [mitochondria] + NADPH [mitochondria] + pyruvate [mitochondria] | several | - | ME3 | -
HMR_4193No1: (No1) | CDP [cytosol] + H+ [cytosol] + PEP [cytosol] + 2.3501e-07 prot_P14618 [extracellular] -> CTP [cytosol] + pyruvate [cytosol] | several | - | PKM | -
arm_HMR_8506: (arm) | H2O + lactaldehyde + NAD+ -> pmet_HMR_8506 | mitochondria | - | ALDH3A2 or ALDH1B1 or ALDH9A1 or ALDH7A1 | -
HMR_8506No1: (No1) | 7.9365e-05 prot_P51648 [extracellular] + pmet_HMR_8506 [mitochondria] -> 2 H+ [mitochondria] + L-lactate [mitochondria] + NADH [mitochondria] | several | - | ALDH3A2 | -
HMR_8506No2: (No2) | 7.9365e-05 prot_P30837 [extracellular] + pmet_HMR_8506 [mitochondria] -> 2 H+ [mitochondria] + L-lactate [mitochondria] + NADH [mitochondria] | several | - | ALDH1B1 | -
HMR_8506No3: (No3) | 7.9365e-05 prot_P49189 [extracellular] + pmet_HMR_8506 [mitochondria] -> 2 H+ [mitochondria] + L-lactate [mitochondria] + NADH [mitochondria] | several | - | ALDH9A1 | -
HMR_8506No4: (No4) | 7.9365e-05 prot_P49419 [extracellular] + pmet_HMR_8506 [mitochondria] -> 2 H+ [mitochondria] + L-lactate [mitochondria] + NADH [mitochondria] | several | - | ALDH7A1 | -
arm_HMR_8511: (arm) | (R)-S-lactoylglutathione + H2O -> pmet_HMR_8511 | mitochondria | - | HAGH or HAGHL | -
HMR_8511No1: (No1) | 1.5964e-07 prot_Q16775 [extracellular] + pmet_HMR_8511 [mitochondria] -> D-lactate [mitochondria] + GSH [mitochondria] + H+ [mitochondria] | several | - | HAGH | -
HMR_8511No2: (No2) | 1.5964e-07 prot_Q6PII5 [extracellular] + pmet_HMR_8511 [mitochondria] -> D-lactate [mitochondria] + GSH [mitochondria] + H+ [mitochondria] | several | - | HAGHL | -
HMR_8516No1: (No1) | DHAP [cytosol] + 4.085e-05 prot_Q13825 [extracellular] -> methylglyoxal [cytosol] + Pi [cytosol] | several | - | AUH | -
arm_HMR_3853: (arm) | GSH + methylglyoxal -> pmet_HMR_3853 | cytosol | - | GLO1 or GLOD4 | -
HMR_3853No1: (No1) | pmet_HMR_3853 [cytosol] + 2.4582e-07 prot_Q04760 [extracellular] -> (R)-S-lactoylglutathione [cytosol] | several | - | GLO1 | -
arm_HMR_3857: (arm) | (R)-S-lactoylglutathione + H2O -> pmet_HMR_3857 | cytosol | - | HAGH or HAGHL | -
HMR_3857No1: (No1) | pmet_HMR_3857 [cytosol] + 1.5964e-07 prot_Q16775 [extracellular] -> D-lactate [cytosol] + GSH [cytosol] + H+ [cytosol] | several | - | HAGH | -
HMR_8502_REVNo1: (reversible) (No1) | D-lactaldehyde [cytosol] + GSH [cytosol] + NAD+ [cytosol] + 1.5288e-07 prot_P11766 [extracellular] -> (R)-S-lactoylglutathione [cytosol] + H+ [cytosol] + NADH [cytosol] | several | - | ADH5 | -
HMR_8502No1: (No1) | (R)-S-lactoylglutathione [cytosol] + H+ [cytosol] + NADH [cytosol] + 5.4466e-07 prot_P11766 [extracellular] -> D-lactaldehyde [cytosol] + GSH [cytosol] + NAD+ [cytosol] | several | - | ADH5 | -
arm_HMR_8504: (arm) | D-lactaldehyde + H2O + NAD+ -> pmet_HMR_8504 | cytosol | - | ALDH3A2 or ALDH1B1 or ALDH9A1 or ALDH7A1 | -
HMR_8504No1: (No1) | 7.9365e-05 prot_P51648 [extracellular] + pmet_HMR_8504 [cytosol] -> D-lactate [cytosol] + 2 H+ [cytosol] + NADH [cytosol] | several | - | ALDH3A2 | -
HMR_8504No2: (No2) | 7.9365e-05 prot_P30837 [extracellular] + pmet_HMR_8504 [cytosol] -> D-lactate [cytosol] + 2 H+ [cytosol] + NADH [cytosol] | several | - | ALDH1B1 | -
HMR_8504No3: (No3) | 7.9365e-05 prot_P49189 [extracellular] + pmet_HMR_8504 [cytosol] -> D-lactate [cytosol] + 2 H+ [cytosol] + NADH [cytosol] | several | - | ALDH9A1 | -
HMR_8504No4: (No4) | 7.9365e-05 prot_P49419 [extracellular] + pmet_HMR_8504 [cytosol] -> D-lactate [cytosol] + 2 H+ [cytosol] + NADH [cytosol] | several | - | ALDH7A1 | -
arm_HMR_8509: (arm) | D-lactaldehyde + H+ + NADPH -> pmet_HMR_8509 | cytosol | - | AKR7A2 or AKR1B1 or AKR1A1 | -
HMR_8509No1: (No1) | 1.5518e-06 prot_O43488 [extracellular] + pmet_HMR_8509 [cytosol] -> NADP+ [cytosol] + propane-1,2-diol [cytosol] | several | - | AKR7A2 | -
arm_HMR_8507: (arm) | NAD+ + propane-1,2-diol -> pmet_HMR_8507 | cytosol | - | PTGR3 or ADH5 | -
HMR_8507No1: (No1) | 0.00057249 prot_Q8N4Q0 [extracellular] + pmet_HMR_8507 [cytosol] -> D-lactaldehyde [cytosol] + H+ [cytosol] + NADH [cytosol] | several | - | PTGR3 | -
HMR_8507No2: (No2) | 1.5288e-07 prot_P11766 [extracellular] + pmet_HMR_8507 [cytosol] -> D-lactaldehyde [cytosol] + H+ [cytosol] + NADH [cytosol] | several | - | ADH5 | -
arm_HMR_8508: (arm) | NAD+ + propane-1,2-diol -> pmet_HMR_8508 | cytosol | - | PTGR3 or ADH5 | -
HMR_8508No1: (No1) | 0.00057249 prot_Q8N4Q0 [extracellular] + pmet_HMR_8508 [cytosol] -> H+ [cytosol] + lactaldehyde [cytosol] + NADH [cytosol] | several | - | PTGR3 | -
arm_HMR_3855: (arm) | H+ + lactaldehyde + NADPH -> pmet_HMR_3855 | cytosol | - | AKR1B1 or AKR1B10 | -
HMR_3855No1: (No1) | 1.9425e-06 prot_P15121 [extracellular] + pmet_HMR_3855 [cytosol] -> NADP+ [cytosol] + propane-1,2-diol [cytosol] | several | - | AKR1B1 | -
HMR_3855No2: (No2) | 1.5518e-06 prot_O60218 [extracellular] + pmet_HMR_3855 [cytosol] -> NADP+ [cytosol] + propane-1,2-diol [cytosol] | several | - | AKR1B10 | -
arm_HMR_8503: (arm) | H2O + lactaldehyde + NAD+ -> pmet_HMR_8503 | cytosol | - | ALDH3B1 or ALDH3A2 or ALDH9A1 or ALDH7A1 or ALDH1A3 | -
HMR_8503No1: (No1) | 6.132e-06 prot_P43353 [extracellular] + pmet_HMR_8503 [cytosol] -> 2 H+ [cytosol] + L-lactate [cytosol] + NADH [cytosol] | several | - | ALDH3B1 | -
arm_HMR_8514: (arm) | 2 ferricytochrome C [mitochondria] + L-lactate [cytosol] -> pmet_HMR_8514 [mitochondria] | several | - | LDHD or CYB5D1 | -
HMR_8514No1: (No1) | 0.0023803 prot_Q86WU2 [extracellular] + pmet_HMR_8514 [mitochondria] -> 2 ferrocytochrome C [mitochondria] + 2 H+ [cytosol] + pyruvate [cytosol] | several | - | LDHD | -
HMR_8514No2: (No2) | 0.0023803 prot_Q6P9G0 [extracellular] + pmet_HMR_8514 [mitochondria] -> 2 ferrocytochrome C [mitochondria] + 2 H+ [cytosol] + pyruvate [cytosol] | several | - | CYB5D1 | -
HMR_8503No2: (No2) | 7.9365e-05 prot_P51648 [extracellular] + pmet_HMR_8503 [cytosol] -> 2 H+ [cytosol] + L-lactate [cytosol] + NADH [cytosol] | several | - | ALDH3A2 | -
HMR_8503No3: (No3) | 7.9365e-05 prot_P49189 [extracellular] + pmet_HMR_8503 [cytosol] -> 2 H+ [cytosol] + L-lactate [cytosol] + NADH [cytosol] | several | - | ALDH9A1 | -
HMR_8503No4: (No4) | 7.9365e-05 prot_P49419 [extracellular] + pmet_HMR_8503 [cytosol] -> 2 H+ [cytosol] + L-lactate [cytosol] + NADH [cytosol] | several | - | ALDH7A1 | -
HMR_8503No5: (No5) | 6.132e-06 prot_P47895 [extracellular] + pmet_HMR_8503 [cytosol] -> 2 H+ [cytosol] + L-lactate [cytosol] + NADH [cytosol] | several | - | ALDH1A3 | -
HMR_8508No2: (No2) | 1.5288e-07 prot_P11766 [extracellular] + pmet_HMR_8508 [cytosol] -> H+ [cytosol] + lactaldehyde [cytosol] + NADH [cytosol] | several | - | ADH5 | -
HMR_8509No2: (No2) | 1.9425e-06 prot_P15121 [extracellular] + pmet_HMR_8509 [cytosol] -> NADP+ [cytosol] + propane-1,2-diol [cytosol] | several | - | AKR1B1 | -
HMR_8509No3: (No3) | 2.0276e-05 prot_P14550 [extracellular] + pmet_HMR_8509 [cytosol] -> NADP+ [cytosol] + propane-1,2-diol [cytosol] | several | - | AKR1A1 | -
HMR_3857No2: (No2) | pmet_HMR_3857 [cytosol] + 1.5964e-07 prot_Q6PII5 [extracellular] -> D-lactate [cytosol] + GSH [cytosol] + H+ [cytosol] | several | - | HAGHL | -
HMR_3853No2: (No2) | pmet_HMR_3853 [cytosol] + 2.4582e-07 prot_Q9HC38 [extracellular] -> (R)-S-lactoylglutathione [cytosol] | several | - | GLOD4 | -
arm_HMR_3854: (arm) | H+ + methylglyoxal + NADH -> pmet_HMR_3854 | cytosol | - | AKR1B1 or AKR1B10 | -
HMR_3854No1: (No1) | 0.00064599 prot_P15121 [extracellular] + pmet_HMR_3854 [cytosol] -> lactaldehyde [cytosol] + NAD+ [cytosol] | several | - | AKR1B1 | -
HMR_3854No2: (No2) | 5.4466e-07 prot_O60218 [extracellular] + pmet_HMR_3854 [cytosol] -> lactaldehyde [cytosol] + NAD+ [cytosol] | several | - | AKR1B10 | -
arm_HMR_8497: (arm) | H+ + methylglyoxal + NADPH -> pmet_HMR_8497 | cytosol | - | AKR7A2 or AKR1B1 or AKR1A1 | -
HMR_8497No1: (No1) | 1.5518e-06 prot_O43488 [extracellular] + pmet_HMR_8497 [cytosol] -> hydroxyacetone [cytosol] + NADP+ [cytosol] | several | - | AKR7A2 | -
arm_HMR_8500: (arm) | H+ + hydroxyacetone + NADPH -> pmet_HMR_8500 | cytosol | - | AKR7A2 or AKR1B1 or AKR1A1 | -
HMR_8500No1: (No1) | 1.5518e-06 prot_O43488 [extracellular] + pmet_HMR_8500 [cytosol] -> NADP+ [cytosol] + propane-1,2-diol [cytosol] | several | - | AKR7A2 | -
HMR_8500No2: (No2) | 1.9425e-06 prot_P15121 [extracellular] + pmet_HMR_8500 [cytosol] -> NADP+ [cytosol] + propane-1,2-diol [cytosol] | several | - | AKR1B1 | -
HMR_8500No3: (No3) | 4.2735e-05 prot_P14550 [extracellular] + pmet_HMR_8500 [cytosol] -> NADP+ [cytosol] + propane-1,2-diol [cytosol] | several | - | AKR1A1 | -
HMR_8497No2: (No2) | 0.00064599 prot_P15121 [extracellular] + pmet_HMR_8497 [cytosol] -> hydroxyacetone [cytosol] + NADP+ [cytosol] | several | - | AKR1B1 | -
HMR_8497No3: (No3) | 4.2735e-05 prot_P14550 [extracellular] + pmet_HMR_8497 [cytosol] -> hydroxyacetone [cytosol] + NADP+ [cytosol] | several | - | AKR1A1 | -
HMR_8501No1: (No1) | H+ [cytosol] + methylglyoxal [cytosol] + NADPH [cytosol] + 3.3029e-06 prot_Q9UBQ7 [extracellular] -> D-lactaldehyde [cytosol] + NADP+ [cytosol] | several | - | GRHPR | -